GCA_003269275.1 (dienerlab/2026_strain_course): pinoresinol degradation
Organism: an organism or community that the file does not name
6 reactions and 1 gene.

1. 3-oxoadipate:NAD+ oxidoreductase (rxn02141_c0), EC 1.3.1.32
   H+ + NADH + Maleylacetate => NAD + 3-Oxoadipate  (cytosol)
   Genes: QLTS01000010_1_41

2. 3-oxoadipate:NADP+ oxidoreductase (rxn02142_c0), EC 1.3.1.32
   H+ + NADPH + Maleylacetate => NADP + 3-Oxoadipate  (cytosol)
   Genes: QLTS01000010_1_41

3. vanillin:NAD oxidoreductase (rxn03969_c0), EC 1.2.1.67
   H2O + NAD + Vanillin => 2 H+ + NADH + Vanillate  (cytosol)
   Genes: QLTS01000010_1_41

4. G6PDH1 (rxn10902_c0), EC 1.2.1.67
   NAD + D-glucose-6-phosphate => H+ + NADH + 6-phospho-D-glucono-1-5-lactone  (cytosol)
   Genes: QLTS01000010_1_41

5. Vanillin: NAD oxidoreductase (34dhbald) (rxn12681_c0), EC 1.2.1.67
   H2O + NAD + Protocatechualdehyde <=> H+ + NADH + Protocatechuate  (cytosol)
   Genes: QLTS01000010_1_41

6. maleylacetate reductase (rxn16086_c0), EC 1.3.1.32
   H+ + NADH + 5-Methylmaleylacetate => NAD + 2-Methyl-3-oxoadipate  (cytosol)
   Genes: QLTS01000010_1_41